One subsystem of iCEL1314 (Mouse-GEM), a genome-scale metabolic model of an organism that the file does not name: 31 reactions and 24 genes.

reaction | equation | compartment | EC | gene rule | PMID
RC00685 | H+ + L-Tryptophan → CO2 + Tryptamine | cytosol | 4.1.1.28 | bas-1 or hdl-1 or tdc-1 | -
RC02173 | H2O + O2 + Tryptamine → Hydrogen peroxide + Ammonium + Indole-3-acetaldehyde | cytosol | 1.4.3.4 | amx-2 | -
RC02678 | NAD+ + H2O + Indole-3-acetaldehyde → 2 H+ + NADH + Indole-3-acetate | cytosol | 1.2.1.3 | (alh-2 or alh-4) or (alh-11 or alh-12) | -
DMN0040 | Tryptamine → | cytosol | - | NA | -
RC00678 | O2 + L-Tryptophan → L-Formylkynurenine | cytosol | 1.13.11.11 | tdo-2 | -
RC03936 | H2O + L-Formylkynurenine → H+ + L-Alanine + N-Formylanthranilate | cytosol | 3.7.1.3 | kynu-1 | -
RC00988 | H2O + N-Formylanthranilate ⇌ H+ + Formate + Anthranilate | cytosol | 3.5.1.9 | afmd-1 | -
RC01816 | H+ + O2 + Tetrahydrobiopterin + Anthranilate → H2O + 6,7-Dihydrobiopterin + 3-Hydroxyanthranilate | cytosol | 1.14.16.3 | unknown gene | -
RC02670 | 4 O2 + 2 3-Hydroxyanthranilate ⇌ 4 H+ + 2 Hydrogen peroxide + 2 Superoxide anion + Cinnavalininate | cytosol | 1.11.1.6 | ctl-1 or ctl-2 or ctl-3 | -
DMN0042 | Cinnavalininate → | cytosol | - | NA | -
RC02665 | O2 + 3-Hydroxyanthranilate → H+ + 2-Amino-3-carboxymuconate semialdehyde | cytosol | 1.13.11.6 | haao-1 | -
RC04293 | 2-Amino-3-carboxymuconate semialdehyde → H+ + H2O + Quinolinate | cytosol | - | NA | -
DMN0043 | Quinolinate → | cytosol | - | NA | -
RC04323 | H+ + 2-Amino-3-carboxymuconate semialdehyde → CO2 + 2-Aminomuconate 6-semialdehyde | cytosol | 4.1.1.45 | acsd-1 | -
RC03889 | NAD+ + H2O + 2-Aminomuconate 6-semialdehyde → 2 H+ + NADH + 2-Aminomuconate | cytosol | 1.2.1.32 | TBD | -
RC01938 | H+ + H2O + NADPH + 2-Aminomuconate → Ammonium + NADP+ + 2-Oxoadipate | cytosol | 1.5.1.- | unknown gene | -
RC01959 | H2O + L-Formylkynurenine → H+ + Formate + L-Kynurenine | cytosol | 3.5.1.9 | afmd-1 | -
RC01956 | 2-Oxoglutarate + L-Kynurenine ⇌ L-Glutamate + 4-(2-Aminophenyl)-2,4-dioxobutanoate | cytosol | 2.6.1.7 | nkat-1 | -
RC03445 | 4-(2-Aminophenyl)-2,4-dioxobutanoate → H2O + 4-Hydroxy-2-quinolinecarboxylic acid | cytosol | - | NA | -
DMN0041 | 4-Hydroxy-2-quinolinecarboxylic acid → | cytosol | - | NA | -
RC04171 | 2-Oxoglutarate + 3-Hydroxy-L-kynurenine ⇌ L-Glutamate + 4-(2-Amino-3-hydroxyphenyl)-2,4-dioxobutanoate | cytosol | 2.6.1.7 | nkat-1 | -
RC03954 | 4-(2-Amino-3-hydroxyphenyl)-2,4-dioxobutanoate → H+ + H2O + Xanthurenic acid | cytosol | - | NA | -
RC00987 | H2O + L-Kynurenine → H+ + L-Alanine + Anthranilate | cytosol | 3.7.1.3 | kynu-1 | -
RC01960 | H+ + O2 + NADPH + L-Kynurenine → H2O + NADP+ + 3-Hydroxy-L-kynurenine | cytosol | 1.14.13.9 | kmo-2 or kmo-1 | -
RC02668 | H2O + 3-Hydroxy-L-kynurenine → L-Alanine + 3-Hydroxyanthranilate | cytosol | 3.7.1.3 | kynu-1 | -
RM02678 | NAD+ + H2O + Indole-3-acetaldehyde → NADH + 2 H+ + Indole-3-acetate | mitochondrion | 1.2.1.3 | (alh-1 or alh-2 or alh-4) or alh-9 | -
RC01814 | O2 + L-Tryptophan + Tetrahydrobiopterin → H2O + 6,7-Dihydrobiopterin + 5-Hydroxy-L-tryptophan | cytosol | 1.14.16.4 | tph-1 | -
RC02701 | H+ + 5-Hydroxy-L-tryptophan → CO2 + Serotonin | cytosol | 4.1.1.28 | bas-1 | -
RC02908 | H2O + O2 + Serotonin → Hydrogen peroxide + Ammonium + 5-Hydroxyindoleacetaldehyde | cytosol | 1.4.3.4 | amx-2 | -
RC04903 | NAD+ + H2O + 5-Hydroxyindoleacetaldehyde → 2 H+ + NADH + 5-Hydroxyindoleacetate | cytosol | 1.2.1.3 | (alh-2 or alh-4) or (alh-11 or alh-12) | -
RC07213 | O2 + L-Tryptophan + Tetrahydrobiopterin → Tetrahydrobiopterin-4a-carbinolamine + 5-Hydroxy-L-tryptophan | cytosol | 1.14.16.4 | tph-1 | -

Genes: bas-1, hdl-1, tdc-1, tdo-2, kynu-1, nkat-1, NA, kmo-2, kmo-1, ctl-1, ctl-2, ctl-3, haao-1, acsd-1, afmd-1, TBD, alh-1, alh-2, alh-4, alh-9, alh-11, alh-12, tph-1, amx-2

Subsystem: Tryptophan metabolism